Reactions with no subsystem in an organism or community that the file does not name (part 6 of 12)
Subsystem of community_ESG (SophiaSantos/DesignOptimizationMicrobialCommunities), a genome-scale metabolic model of an organism or community that the file does not name. It holds 1511 reactions.

reaction | equation | compartment | EC | gene rule | PMID
R05071__cytop_paerophilum: (S)-2-Acetolactate <=> 3-Hydroxy-3-methyl-2-oxobutanoic acid (paerophilum) | (S)-2-Acetolactate (paerophilum) <=> 3-Hydroxy-3-methyl-2-oxobutanoic acid (paerophilum) | cytoplasmic (paerophilum) | - | - | -
R01655__cytop_paerophilum: H+ + 10-Formyltetrahydrofolate <=> 5,10-Methenyltetrahydrofolate + H2O (paerophilum) | 10-Formyltetrahydrofolate (paerophilum) + H+ (paerophilum) <=> 5,10-Methenyltetrahydrofolate (paerophilum) + H2O (paerophilum) | cytoplasmic (paerophilum) | - | - | -
R01220__cytop_paerophilum: 5,10-Methenyltetrahydrofolate + NADPH <=> NADP+ + 5,10-Methylenetetrahydrofolate (paerophilum) | NADPH (paerophilum) + 5,10-Methenyltetrahydrofolate (paerophilum) <=> 5,10-Methylenetetrahydrofolate (paerophilum) + NADP+ (paerophilum) | cytoplasmic (paerophilum) | - | - | -
R02101__cytop_paerophilum: dUMP + 5,10-Methylenetetrahydrofolate => Dihydrofolate + dTMP (paerophilum) | dUMP (paerophilum) + 5,10-Methylenetetrahydrofolate (paerophilum) => dTMP (paerophilum) + Dihydrofolate (paerophilum) | cytoplasmic (paerophilum) | - | - | -
R00936__cytop_paerophilum: NADH + H+ + Dihydrofolate <=> NAD+ + Tetrahydrofolate (paerophilum) | Dihydrofolate (paerophilum) + NADH (paerophilum) + H+ (paerophilum) <=> Tetrahydrofolate (paerophilum) + NAD+ (paerophilum) | cytoplasmic (paerophilum) | - | - | -
R04745__cytop_paerophilum: (S)-3-Hydroxyoctanoyl-CoA + NAD+ <=> 3-Oxooctanoyl-CoA + NADH + H+ (paerophilum) | NAD+ (paerophilum) + (S)-3-Hydroxyoctanoyl-CoA (paerophilum) <=> NADH (paerophilum) + 3-Oxooctanoyl-CoA (paerophilum) + H+ (paerophilum) | cytoplasmic (paerophilum) | - | - | -
R04747__cytop_paerophilum: Hexanoyl-CoA + Acetyl-CoA <=> CoA + 3-Oxooctanoyl-CoA (paerophilum) | Hexanoyl-CoA (paerophilum) + Acetyl-CoA (paerophilum) <=> CoA (paerophilum) + 3-Oxooctanoyl-CoA (paerophilum) | cytoplasmic (paerophilum) | - | - | -
R00405__cytop_paerophilum: ATP + Succinate + CoA <=> ADP + Orthophosphate + Succinyl-CoA (paerophilum) | Succinate (paerophilum) + CoA (paerophilum) + ATP (paerophilum) <=> Succinyl-CoA (paerophilum) + ADP (paerophilum) + Orthophosphate (paerophilum) | cytoplasmic (paerophilum) | - | - | -
R02111__cytop_paerophilum: 2 D-Glucose 1-phosphate + 2 Amylose <=> 2 Orthophosphate + Starch (paerophilum) | 2 Amylose (paerophilum) + 2 D-Glucose 1-phosphate (paerophilum) <=> 2 Orthophosphate (paerophilum) + Starch (paerophilum) | cytoplasmic (paerophilum) | - | - | -
R06975__cytop_paerophilum: Formate + ATP + 1-(5'-Phosphoribosyl)-5-amino-4-imidazolecarboxamide <=> ADP + Orthophosphate + 1-(5'-Phosphoribosyl)-5-formamido-4-imidazolecarboxamide (paerophilum) | ATP (paerophilum) + 1-(5'-Phosphoribosyl)-5-amino-4-imidazolecarboxamide (paerophilum) + Formate (paerophilum) <=> ADP (paerophilum) + 1-(5'-Phosphoribosyl)-5-formamido-4-imidazolecarboxamide (paerophilum) + Orthophosphate (paerophilum) | cytoplasmic (paerophilum) | - | - | -
R01127__cytop_paerophilum: 1-(5'-Phosphoribosyl)-5-formamido-4-imidazolecarboxamide => H2O + IMP (paerophilum) | 1-(5'-Phosphoribosyl)-5-formamido-4-imidazolecarboxamide (paerophilum) => IMP (paerophilum) + H2O (paerophilum) | cytoplasmic (paerophilum) | - | - | -
R01135__cytop_paerophilum: GTP + IMP + L-Aspartate => GDP + Orthophosphate + N6-(1,2-Dicarboxyethyl)-AMP (paerophilum) | L-Aspartate (paerophilum) + GTP (paerophilum) + IMP (paerophilum) => Orthophosphate (paerophilum) + GDP (paerophilum) + N6-(1,2-Dicarboxyethyl)-AMP (paerophilum) | cytoplasmic (paerophilum) | - | - | -
R01083__cytop_paerophilum: N6-(1,2-Dicarboxyethyl)-AMP <=> Fumarate + AMP (paerophilum) | N6-(1,2-Dicarboxyethyl)-AMP (paerophilum) <=> Fumarate (paerophilum) + AMP (paerophilum) | cytoplasmic (paerophilum) | - | - | -
R04559__cytop_paerophilum: 1-(5'-Phosphoribosyl)-5-amino-4-(N-succinocarboxamide)-imidazole <=> Fumarate + 1-(5'-Phosphoribosyl)-5-amino-4-imidazolecarboxamide (paerophilum) | 1-(5'-Phosphoribosyl)-5-amino-4-(N-succinocarboxamide)-imidazole (paerophilum) <=> Fumarate (paerophilum) + 1-(5'-Phosphoribosyl)-5-amino-4-imidazolecarboxamide (paerophilum) | cytoplasmic (paerophilum) | - | - | -
R04558__cytop_paerophilum: N-(5'-Phospho-D-1'-ribulosylformimino)-5-amino-1-(5''-phospho-D-ribosyl)-4-imidazolecarboxamide + L-Glutamine => D-erythro-1-(Imidazol-4-yl)glycerol 3-phosphate + 1-(5'-Phosphoribosyl)-5-amino-4-imidazolecarboxamide + L-Glutamate (paerophilum) | D-erythro-1-(Imidazol-4-yl)glycerol 3-phosphate (paerophilum) + 1-(5'-Phosphoribosyl)-5-amino-4-imidazolecarboxamide (paerophilum) + L-Glutamate (paerophilum) => N-(5'-Phospho-D-1'-ribulosylformimino)-5-amino-1-(5''-phospho-D-ribosyl)-4-imidazolecarboxamide (paerophilum) + L-Glutamine (paerophilum) | cytoplasmic (paerophilum) | - | - | -
R00573__cytop_paerophilum: ATP + UTP + L-Glutamine + H2O => ADP + Orthophosphate + CTP + L-Glutamate (paerophilum) | L-Glutamine (paerophilum) + UTP (paerophilum) + ATP (paerophilum) + H2O (paerophilum) => CTP (paerophilum) + ADP (paerophilum) + Orthophosphate (paerophilum) + L-Glutamate (paerophilum) | cytoplasmic (paerophilum) | - | - | -
e_RNA__cytop_paerophilum: 0.8216 ATP + 0.7709 GTP + 0.7787 CTP + 0.7476 UTP => 3.1 Diphosphate + e-RNA (paerophilum) | 0.0388149 CTP (paerophilum) + 0.0372623 UTP (paerophilum) + 0.0384267 GTP (paerophilum) + 0.0409497 ATP (paerophilum) => 0.155454 Diphosphate (paerophilum) + e-RNA (paerophilum) | cytoplasmic (paerophilum) | - | - | -
R02918__cytop_paerophilum: ATP + H2O + L-Tyrosine + tRNA(Tyr) <=> Diphosphate + AMP + L-Tyrosyl-tRNA(Tyr) (paerophilum) | tRNA(Tyr) (paerophilum) + ATP (paerophilum) + H2O (paerophilum) + L-Tyrosine (paerophilum) <=> Diphosphate (paerophilum) + AMP (paerophilum) + L-Tyrosyl-tRNA(Tyr) (paerophilum) | cytoplasmic (paerophilum) | - | - | -
R03663__cytop_paerophilum: ATP + H2O + tRNA(Thr) + L-Threonine <=> Diphosphate + L-Threonyl-tRNA(Thr) + AMP (paerophilum) | L-Threonine (paerophilum) + tRNA(Thr) (paerophilum) + ATP (paerophilum) + H2O (paerophilum) <=> Diphosphate (paerophilum) + AMP (paerophilum) + L-Threonyl-tRNA(Thr) (paerophilum) | cytoplasmic (paerophilum) | - | - | -
R03652__cytop_paerophilum: ATP + H2O + tRNA(Gln) + L-Glutamine <=> Diphosphate + AMP + Glutaminyl-tRNA (paerophilum) | L-Glutamine (paerophilum) + ATP (paerophilum) + H2O (paerophilum) + tRNA(Gln) (paerophilum) <=> Glutaminyl-tRNA (paerophilum) + Diphosphate (paerophilum) + AMP (paerophilum) | cytoplasmic (paerophilum) | - | - | -
R03657__cytop_paerophilum: ATP + H2O + tRNA(Leu) + L-Leucine <=> Diphosphate + AMP + L-Leucyl-tRNA (paerophilum) | L-Leucine (paerophilum) + ATP (paerophilum) + H2O (paerophilum) + tRNA(Leu) (paerophilum) <=> Diphosphate (paerophilum) + AMP (paerophilum) + L-Leucyl-tRNA (paerophilum) | cytoplasmic (paerophilum) | - | - | -
R03646__cytop_paerophilum: ATP + H2O + tRNA(Arg) + L-Arginine <=> Diphosphate + AMP + L-Arginyl-tRNA(Arg) (paerophilum) | ATP (paerophilum) + L-Arginine (paerophilum) + H2O (paerophilum) + tRNA(Arg) (paerophilum) <=> Diphosphate (paerophilum) + L-Arginyl-tRNA(Arg) (paerophilum) + AMP (paerophilum) | cytoplasmic (paerophilum) | - | - | -
R00289__cytop_paerophilum: UTP + D-Glucose 1-phosphate <=> Diphosphate + UDP-glucose (paerophilum) | D-Glucose 1-phosphate (paerophilum) + UTP (paerophilum) <=> Diphosphate (paerophilum) + UDP-glucose (paerophilum) | cytoplasmic (paerophilum) | - | - | -
R03662__cytop_paerophilum: ATP + H2O + tRNA(Ser) + L-Serine <=> Diphosphate + AMP + L-Seryl-tRNA(Ser) (paerophilum) | L-Serine (paerophilum) + tRNA(Ser) (paerophilum) + ATP (paerophilum) + H2O (paerophilum) <=> Diphosphate (paerophilum) + AMP (paerophilum) + L-Seryl-tRNA(Ser) (paerophilum) | cytoplasmic (paerophilum) | - | - | -
R03650__cytop_paerophilum: ATP + H2O + tRNA(Cys) + L-Cysteine <=> Diphosphate + AMP + L-Cysteinyl-tRNA(Cys) (paerophilum) | L-Cysteine (paerophilum) + tRNA(Cys) (paerophilum) + ATP (paerophilum) + H2O (paerophilum) <=> Diphosphate (paerophilum) + L-Cysteinyl-tRNA(Cys) (paerophilum) + AMP (paerophilum) | cytoplasmic (paerophilum) | - | - | -
R03661__cytop_paerophilum: ATP + H2O + tRNA(Pro) + L-Proline <=> Diphosphate + AMP + L-Prolyl-tRNA(Pro) (paerophilum) | tRNA(Pro) (paerophilum) + ATP (paerophilum) + H2O (paerophilum) + L-Proline (paerophilum) <=> Diphosphate (paerophilum) + AMP (paerophilum) + L-Prolyl-tRNA(Pro) (paerophilum) | cytoplasmic (paerophilum) | - | - | -
R00206__cytop_paerophilum: ATP + Pyruvate + Orthophosphate <=> AMP + Phosphoenolpyruvate + Diphosphate (paerophilum) | Orthophosphate (paerophilum) + ATP (paerophilum) + Pyruvate (paerophilum) <=> Diphosphate (paerophilum) + Phosphoenolpyruvate (paerophilum) + AMP (paerophilum) | cytoplasmic (paerophilum) | - | - | -
R00658__cytop_paerophilum: Phosphoenolpyruvate + H2O => 2-Phospho-D-glycerate (paerophilum) | Phosphoenolpyruvate (paerophilum) + H2O (paerophilum) => 2-Phospho-D-glycerate (paerophilum) | cytoplasmic (paerophilum) | - | - | -
R01518__cytop_paerophilum: 2-Phospho-D-glycerate <=> 3-Phospho-D-glycerate (paerophilum) | 2-Phospho-D-glycerate (paerophilum) <=> 3-Phospho-D-glycerate (paerophilum) | cytoplasmic (paerophilum) | - | - | -
R01512__cytop_paerophilum: ATP + 3-Phospho-D-glycerate <=> ADP + 3-Phospho-D-glyceroyl phosphate (paerophilum) | ATP (paerophilum) + 3-Phospho-D-glycerate (paerophilum) <=> 3-Phospho-D-glyceroyl phosphate (paerophilum) + ADP (paerophilum) | cytoplasmic (paerophilum) | - | - | -
R01515__cytop_paerophilum: 3-Phospho-D-glyceroyl phosphate + H2O => 3-Phospho-D-glycerate + Orthophosphate (paerophilum) | 3-Phospho-D-glyceroyl phosphate (paerophilum) + H2O (paerophilum) => Orthophosphate (paerophilum) + 3-Phospho-D-glycerate (paerophilum) | cytoplasmic (paerophilum) | - | - | -
R00345__cytop_paerophilum: Orthophosphate + Oxaloacetate <=> H2O + Phosphoenolpyruvate + CO2 (paerophilum) | Orthophosphate (paerophilum) + Oxaloacetate (paerophilum) <=> Phosphoenolpyruvate (paerophilum) + CO2 (paerophilum) + H2O (paerophilum) | cytoplasmic (paerophilum) | - | - | -
R01858__cytop_paerophilum: dGTP + Pyruvate <=> dGDP + Phosphoenolpyruvate (paerophilum) | dGTP (paerophilum) + Pyruvate (paerophilum) <=> Phosphoenolpyruvate (paerophilum) + dGDP (paerophilum) | cytoplasmic (paerophilum) | - | - | -
R02019__cytop_paerophilum: dGDP + Thioredoxin disulfide + H2O => GDP + Thioredoxin (paerophilum) | dGDP (paerophilum) + Thioredoxin disulfide (paerophilum) + H2O (paerophilum) => GDP (paerophilum) + Thioredoxin (paerophilum) | cytoplasmic (paerophilum) | - | - | -
R02021__cytop_paerophilum: Thioredoxin + 3'-Phosphoadenylyl sulfate => Thioredoxin disulfide + Sulfite + Adenosine 3',5'-bisphosphate (paerophilum) | Thioredoxin (paerophilum) + 3'-Phosphoadenylyl sulfate (paerophilum) => Thioredoxin disulfide (paerophilum) + Sulfite (paerophilum) + Adenosine 3',5'-bisphosphate (paerophilum) | cytoplasmic (paerophilum) | - | - | -
R00188__cytop_paerophilum: Adenosine 3',5'-bisphosphate + H2O => AMP + Orthophosphate (paerophilum) | Adenosine 3',5'-bisphosphate (paerophilum) + H2O (paerophilum) => AMP (paerophilum) + Orthophosphate (paerophilum) | cytoplasmic (paerophilum) | - | - | -
R00571__cytop_paerophilum: ATP + UTP + Ammonia <=> ADP + Orthophosphate + CTP (paerophilum) | UTP (paerophilum) + Ammonia (paerophilum) + ATP (paerophilum) <=> CTP (paerophilum) + ADP (paerophilum) + Orthophosphate (paerophilum) | cytoplasmic (paerophilum) | - | - | -
R11636__cytop_paerophilum: CTP + Formate <=> dCTP + CO2 + H2O (paerophilum) | CTP (paerophilum) + Formate (paerophilum) <=> dCTP (paerophilum) + CO2 (paerophilum) + H2O (paerophilum) | cytoplasmic (paerophilum) | - | - | -
R02325__cytop_paerophilum: dCTP + H2O => dUTP + Ammonia (paerophilum) | dCTP (paerophilum) + H2O (paerophilum) => dUTP (paerophilum) + Ammonia (paerophilum) | cytoplasmic (paerophilum) | - | - | -
R00985__cytop_paerophilum: Chorismate + Ammonia => Anthranilate + Pyruvate + H2O (paerophilum) | Ammonia (paerophilum) + Chorismate (paerophilum) => Anthranilate (paerophilum) + H2O (paerophilum) + Pyruvate (paerophilum) | cytoplasmic (paerophilum) | - | - | -
R01073__cytop_paerophilum: Anthranilate + 5-Phospho-alpha-D-ribose 1-diphosphate => Diphosphate + N-(5-Phospho-D-ribosyl)anthranilate (paerophilum) | Anthranilate (paerophilum) + 5-Phospho-alpha-D-ribose 1-diphosphate (paerophilum) => Diphosphate (paerophilum) + N-(5-Phospho-D-ribosyl)anthranilate (paerophilum) | cytoplasmic (paerophilum) | - | - | -
R00190__cytop_paerophilum: Adenine + 5-Phospho-alpha-D-ribose 1-diphosphate <=> AMP + Diphosphate (paerophilum) | Adenine (paerophilum) + 5-Phospho-alpha-D-ribose 1-diphosphate (paerophilum) <=> Diphosphate (paerophilum) + AMP (paerophilum) | cytoplasmic (paerophilum) | - | - | -
R02142__cytop_paerophilum: Xanthosine 5'-phosphate + Diphosphate <=> Xanthine + 5-Phospho-alpha-D-ribose 1-diphosphate (paerophilum) | Diphosphate (paerophilum) + Xanthosine 5'-phosphate (paerophilum) <=> Xanthine (paerophilum) + 5-Phospho-alpha-D-ribose 1-diphosphate (paerophilum) | cytoplasmic (paerophilum) | - | - | -
R01072__cytop_paerophilum: L-Glutamine + 5-Phospho-alpha-D-ribose 1-diphosphate + H2O => 5-Phosphoribosylamine + Diphosphate + L-Glutamate (paerophilum) | L-Glutamine (paerophilum) + 5-Phospho-alpha-D-ribose 1-diphosphate (paerophilum) + H2O (paerophilum) => 5-Phosphoribosylamine (paerophilum) + Diphosphate (paerophilum) + L-Glutamate (paerophilum) | cytoplasmic (paerophilum) | - | - | -
R00694__cytop_paerophilum: L-Glutamate + Phenylpyruvate <=> 2-Oxoglutarate + L-Phenylalanine (paerophilum) | Phenylpyruvate (paerophilum) + L-Glutamate (paerophilum) <=> L-Phenylalanine (paerophilum) + 2-Oxoglutarate (paerophilum) | cytoplasmic (paerophilum) | - | - | -
R00268__cytop_paerophilum: CO2 + 2-Oxoglutarate <=> Oxalosuccinate (paerophilum) | CO2 (paerophilum) + 2-Oxoglutarate (paerophilum) <=> Oxalosuccinate (paerophilum) | cytoplasmic (paerophilum) | - | - | -
R01899__cytop_paerophilum: Oxalosuccinate + NADPH + H+ <=> NADP+ + Isocitrate (paerophilum) | Oxalosuccinate (paerophilum) + NADPH (paerophilum) + H+ (paerophilum) <=> NADP+ (paerophilum) + Isocitrate (paerophilum) | cytoplasmic (paerophilum) | - | - | -
R00479__cytop_paerophilum: Isocitrate => Succinate + Glyoxylate (paerophilum) | Isocitrate (paerophilum) => Glyoxylate (paerophilum) + Succinate (paerophilum) | cytoplasmic (paerophilum) | - | - | -
R00472__cytop_paerophilum: Acetyl-CoA + H2O + Glyoxylate => (S)-Malate + CoA (paerophilum) | Glyoxylate (paerophilum) + H2O (paerophilum) + Acetyl-CoA (paerophilum) => (S)-Malate (paerophilum) + CoA (paerophilum) | cytoplasmic (paerophilum) | - | - | -
R00238__cytop_paerophilum: 2 Acetyl-CoA <=> CoA + Acetoacetyl-CoA (paerophilum) | 2 Acetyl-CoA (paerophilum) <=> Acetoacetyl-CoA (paerophilum) + CoA (paerophilum) | cytoplasmic (paerophilum) | - | - | -
R01978__cytop_paerophilum: Acetyl-CoA + H2O + Acetoacetyl-CoA => (S)-3-Hydroxy-3-methylglutaryl-CoA + CoA (paerophilum) | Acetoacetyl-CoA (paerophilum) + H2O (paerophilum) + Acetyl-CoA (paerophilum) => (S)-3-Hydroxy-3-methylglutaryl-CoA (paerophilum) + CoA (paerophilum) | cytoplasmic (paerophilum) | - | - | -
R02082__cytop_paerophilum: (S)-3-Hydroxy-3-methylglutaryl-CoA + 2 NADPH + 2 H+ => (R)-Mevalonate + CoA + 2 NADP+ (paerophilum) | (S)-3-Hydroxy-3-methylglutaryl-CoA (paerophilum) + 2 NADPH (paerophilum) + 2 H+ (paerophilum) => (R)-Mevalonate (paerophilum) + 2 NADP+ (paerophilum) + CoA (paerophilum) | cytoplasmic (paerophilum) | - | - | -
R00920__cytop_paerophilum: ATP + Propanoate + CoA => ADP + Orthophosphate + Propanoyl-CoA (paerophilum) | CoA (paerophilum) + Propanoate (paerophilum) + ATP (paerophilum) => Propanoyl-CoA (paerophilum) + ADP (paerophilum) + Orthophosphate (paerophilum) | cytoplasmic (paerophilum) | - | - | -
R00615__cytop_paerophilum: Thiamin diphosphate + H2O <=> Thiamin monophosphate + Orthophosphate (paerophilum) | Thiamin diphosphate (paerophilum) + H2O (paerophilum) <=> Thiamin monophosphate (paerophilum) + Orthophosphate (paerophilum) | cytoplasmic (paerophilum) | - | - | -
R10949__cytop_paerophilum: Ammonia + Carboxyphosphate <=> Carbamate + Orthophosphate (paerophilum) | Carboxyphosphate (paerophilum) + Ammonia (paerophilum) <=> Orthophosphate (paerophilum) + Carbamate (paerophilum) | cytoplasmic (paerophilum) | - | - | -
R07316__cytop_paerophilum: Carbamate <=> Ammonia + CO2 (paerophilum) | Carbamate (paerophilum) <=> Ammonia (paerophilum) + CO2 (paerophilum) | cytoplasmic (paerophilum) | - | - | -
R07641__cytop_paerophilum: 2 ATP + HCO3- + Ammonia => 2 ADP + Orthophosphate + Carbamoyl phosphate (paerophilum) | Ammonia (paerophilum) + 2 ATP (paerophilum) + HCO3- (paerophilum) => 2 ADP (paerophilum) + Orthophosphate (paerophilum) + Carbamoyl phosphate (paerophilum) | cytoplasmic (paerophilum) | - | - | -
R01398__cytop_paerophilum: Carbamoyl phosphate + L-Ornithine => Orthophosphate + L-Citrulline (paerophilum) | L-Ornithine (paerophilum) + Carbamoyl phosphate (paerophilum) => L-Citrulline (paerophilum) + Orthophosphate (paerophilum) | cytoplasmic (paerophilum) | - | - | -
R07404__cytop_paerophilum: ATP + H+ + HCO3- + Aminoimidazole ribotide <=> Orthophosphate + ADP + 5-Carboxyamino-1-(5-phospho-D-ribosyl)imidazole (paerophilum) | ATP (paerophilum) + Aminoimidazole ribotide (paerophilum) + HCO3- (paerophilum) + H+ (paerophilum) <=> ADP (paerophilum) + Orthophosphate (paerophilum) + 5-Carboxyamino-1-(5-phospho-D-ribosyl)imidazole (paerophilum) | cytoplasmic (paerophilum) | - | - | -
R07405__cytop_paerophilum: 5-Carboxyamino-1-(5-phospho-D-ribosyl)imidazole <=> 1-(5-Phospho-D-ribosyl)-5-amino-4-imidazolecarboxylate (paerophilum) | 5-Carboxyamino-1-(5-phospho-D-ribosyl)imidazole (paerophilum) <=> 1-(5-Phospho-D-ribosyl)-5-amino-4-imidazolecarboxylate (paerophilum) | cytoplasmic (paerophilum) | - | - | -
R04591__cytop_paerophilum: ATP + 1-(5-Phospho-D-ribosyl)-5-amino-4-imidazolecarboxylate + L-Aspartate => ADP + Orthophosphate + 1-(5'-Phosphoribosyl)-5-amino-4-(N-succinocarboxamide)-imidazole (paerophilum) | L-Aspartate (paerophilum) + ATP (paerophilum) + 1-(5-Phospho-D-ribosyl)-5-amino-4-imidazolecarboxylate (paerophilum) => ADP (paerophilum) + 1-(5'-Phosphoribosyl)-5-amino-4-(N-succinocarboxamide)-imidazole (paerophilum) + Orthophosphate (paerophilum) | cytoplasmic (paerophilum) | - | - | -
R03460__cytop_paerophilum: Phosphoenolpyruvate + Shikimate 3-phosphate <=> Orthophosphate + 5-O-(1-Carboxyvinyl)-3-phosphoshikimate (paerophilum) | Phosphoenolpyruvate (paerophilum) + Shikimate 3-phosphate (paerophilum) <=> 5-O-(1-Carboxyvinyl)-3-phosphoshikimate (paerophilum) + Orthophosphate (paerophilum) | cytoplasmic (paerophilum) | - | - | -
R01714__cytop_paerophilum: 5-O-(1-Carboxyvinyl)-3-phosphoshikimate => Chorismate + Orthophosphate (paerophilum) | 5-O-(1-Carboxyvinyl)-3-phosphoshikimate (paerophilum) => Orthophosphate (paerophilum) + Chorismate (paerophilum) | cytoplasmic (paerophilum) | - | - | -
R01715__cytop_paerophilum: Chorismate => Prephenate (paerophilum) | Chorismate (paerophilum) => Prephenate (paerophilum) | cytoplasmic (paerophilum) | - | - | -
R01373__cytop_paerophilum: Prephenate => H2O + CO2 + Phenylpyruvate (paerophilum) | Prephenate (paerophilum) => Phenylpyruvate (paerophilum) + CO2 (paerophilum) + H2O (paerophilum) | cytoplasmic (paerophilum) | - | - | -
R01730__cytop_paerophilum: Prephenate + NADP+ => 3-(4-Hydroxyphenyl)pyruvate + CO2 + NADPH + H+ (paerophilum) | NADP+ (paerophilum) + Prephenate (paerophilum) => NADPH (paerophilum) + 3-(4-Hydroxyphenyl)pyruvate (paerophilum) + CO2 (paerophilum) + H+ (paerophilum) | cytoplasmic (paerophilum) | - | - | -
R00734__cytop_paerophilum: L-Tyrosine + 2-Oxoglutarate <=> 3-(4-Hydroxyphenyl)pyruvate + L-Glutamate (paerophilum) | L-Tyrosine (paerophilum) + 2-Oxoglutarate (paerophilum) <=> 3-(4-Hydroxyphenyl)pyruvate (paerophilum) + L-Glutamate (paerophilum) | cytoplasmic (paerophilum) | - | - | -
R02199__cytop_paerophilum: L-Glutamate + (S)-3-Methyl-2-oxopentanoic acid <=> 2-Oxoglutarate + L-Isoleucine (paerophilum) | (S)-3-Methyl-2-oxopentanoic acid (paerophilum) + L-Glutamate (paerophilum) <=> L-Isoleucine (paerophilum) + 2-Oxoglutarate (paerophilum) | cytoplasmic (paerophilum) | - | - | -
R00896__cytop_paerophilum: 2-Oxoglutarate + L-Cysteine <=> L-Glutamate + Mercaptopyruvate (paerophilum) | L-Cysteine (paerophilum) + 2-Oxoglutarate (paerophilum) <=> Mercaptopyruvate (paerophilum) + L-Glutamate (paerophilum) | cytoplasmic (paerophilum) | - | - | -
R01214__cytop_paerophilum: L-Valine + 2-Oxoglutarate <=> 3-Methyl-2-oxobutanoic acid + L-Glutamate (paerophilum) | L-Valine (paerophilum) + 2-Oxoglutarate (paerophilum) <=> L-Glutamate (paerophilum) + 3-Methyl-2-oxobutanoic acid (paerophilum) | cytoplasmic (paerophilum) | - | - | -
R01213__cytop_paerophilum: Acetyl-CoA + 3-Methyl-2-oxobutanoic acid + H2O => alpha-Isopropylmalate + CoA (paerophilum) | H2O (paerophilum) + 3-Methyl-2-oxobutanoic acid (paerophilum) + Acetyl-CoA (paerophilum) => alpha-Isopropylmalate (paerophilum) + CoA (paerophilum) | cytoplasmic (paerophilum) | - | - | -
R10170__cytop_paerophilum: (2R,3S)-3-Isopropylmalate <=> alpha-Isopropylmalate (paerophilum) | (2R,3S)-3-Isopropylmalate (paerophilum) <=> alpha-Isopropylmalate (paerophilum) | cytoplasmic (paerophilum) | - | - | -
R03968__cytop_paerophilum: alpha-Isopropylmalate <=> 2-Isopropylmaleate + H2O (paerophilum) | alpha-Isopropylmalate (paerophilum) <=> H2O (paerophilum) + 2-Isopropylmaleate (paerophilum) | cytoplasmic (paerophilum) | - | - | -
R04001__cytop_paerophilum: (2R,3S)-3-Isopropylmalate <=> 2-Isopropylmaleate + H2O (paerophilum) | (2R,3S)-3-Isopropylmalate (paerophilum) <=> H2O (paerophilum) + 2-Isopropylmaleate (paerophilum) | cytoplasmic (paerophilum) | - | - | -
R04742__cytop_paerophilum: Decanoyl-CoA + Acetyl-CoA <=> CoA + 3-Oxododecanoyl-CoA (paerophilum) | Decanoyl-CoA (paerophilum) + Acetyl-CoA (paerophilum) <=> CoA (paerophilum) + 3-Oxododecanoyl-CoA (paerophilum) | cytoplasmic (paerophilum) | - | - | -
R04741__cytop_paerophilum: (S)-3-Hydroxydodecanoyl-CoA + NAD+ <=> 3-Oxododecanoyl-CoA + NADH + H+ (paerophilum) | NAD+ (paerophilum) + (S)-3-Hydroxydodecanoyl-CoA (paerophilum) <=> NADH (paerophilum) + 3-Oxododecanoyl-CoA (paerophilum) + H+ (paerophilum) | cytoplasmic (paerophilum) | - | - | -
R03989__cytop_paerophilum: Tetradecanoyl-CoA + NADP+ <=> trans-Tetradec-2-enoyl-CoA + NADPH + H+ (paerophilum) | NADP+ (paerophilum) + Tetradecanoyl-CoA (paerophilum) <=> NADPH (paerophilum) + trans-Tetradec-2-enoyl-CoA (paerophilum) + H+ (paerophilum) | cytoplasmic (paerophilum) | - | - | -
R06985__cytop_paerophilum: trans-Hex-2-enoyl-CoA + NADPH + H+ <=> Hexanoyl-CoA + NADP+ (paerophilum) | NADPH (paerophilum) + trans-Hex-2-enoyl-CoA (paerophilum) + H+ (paerophilum) <=> NADP+ (paerophilum) + Hexanoyl-CoA (paerophilum) | cytoplasmic (paerophilum) | - | - | -
R04439__cytop_paerophilum: NADPH + H+ + (S)-2-Acetolactate <=> NADP+ + (R)-2,3-Dihydroxy-3-methylbutanoate (paerophilum) | NADPH (paerophilum) + (S)-2-Acetolactate (paerophilum) + H+ (paerophilum) <=> NADP+ (paerophilum) + (R)-2,3-Dihydroxy-3-methylbutanoate (paerophilum) | cytoplasmic (paerophilum) | - | - | -
R04441__cytop_paerophilum: (R)-2,3-Dihydroxy-3-methylbutanoate => 3-Methyl-2-oxobutanoic acid + H2O (paerophilum) | (R)-2,3-Dihydroxy-3-methylbutanoate (paerophilum) => H2O (paerophilum) + 3-Methyl-2-oxobutanoic acid (paerophilum) | cytoplasmic (paerophilum) | - | - | -
R03776__cytop_paerophilum: Octanoyl-CoA + NADP+ <=> trans-Oct-2-enoyl-CoA + NADPH + H+ (paerophilum) | NADP+ (paerophilum) + Octanoyl-CoA (paerophilum) <=> NADPH (paerophilum) + trans-Oct-2-enoyl-CoA (paerophilum) + H+ (paerophilum) | cytoplasmic (paerophilum) | - | - | -
R10948__cytop_paerophilum: ATP + H+ + HCO3- => ADP + Carboxyphosphate (paerophilum) | ATP (paerophilum) + HCO3- (paerophilum) + H+ (paerophilum) => Carboxyphosphate (paerophilum) + ADP (paerophilum) | cytoplasmic (paerophilum) | - | - | -
R00519__cytop_paerophilum: NADH + CO2 + H+ <=> NAD+ + Formate (paerophilum) | CO2 (paerophilum) + NADH (paerophilum) + H+ (paerophilum) <=> NAD+ (paerophilum) + Formate (paerophilum) | cytoplasmic (paerophilum) | - | - | -
R11633__cytop_paerophilum: GTP + Formate <=> dGTP + CO2 + H2O (paerophilum) | GTP (paerophilum) + Formate (paerophilum) <=> dGTP (paerophilum) + CO2 (paerophilum) + H2O (paerophilum) | cytoplasmic (paerophilum) | - | - | -
R01857__cytop_paerophilum: ATP + dGDP <=> ADP + dGTP (paerophilum) | dGDP (paerophilum) + ATP (paerophilum) <=> dGTP (paerophilum) + ADP (paerophilum) | cytoplasmic (paerophilum) | - | - | -
R01855__cytop_paerophilum: dGTP + H2O => dGMP + Diphosphate (paerophilum) | dGTP (paerophilum) + H2O (paerophilum) => Diphosphate (paerophilum) + dGMP (paerophilum) | cytoplasmic (paerophilum) | - | - | -
R01968__cytop_paerophilum: dGMP + H2O => Deoxyguanosine + Orthophosphate (paerophilum) | dGMP (paerophilum) + H2O (paerophilum) => Orthophosphate (paerophilum) + Deoxyguanosine (paerophilum) | cytoplasmic (paerophilum) | - | - | -
R02557__cytop_paerophilum: Deoxyadenosine + Orthophosphate <=> Adenine + 2-Deoxy-D-ribose 1-phosphate (paerophilum) | Deoxyadenosine (paerophilum) + Orthophosphate (paerophilum) <=> 2-Deoxy-D-ribose 1-phosphate (paerophilum) + Adenine (paerophilum) | cytoplasmic (paerophilum) | - | - | -
R01244__cytop_paerophilum: Adenine + H2O => Hypoxanthine + Ammonia (paerophilum) | Adenine (paerophilum) + H2O (paerophilum) => Hypoxanthine (paerophilum) + Ammonia (paerophilum) | cytoplasmic (paerophilum) | - | - | -
R11099__cytop_paerophilum: 2-Iminopropanoate + H2O <=> Pyruvate + Ammonia (paerophilum) | H2O (paerophilum) + 2-Iminopropanoate (paerophilum) <=> Ammonia (paerophilum) + Pyruvate (paerophilum) | cytoplasmic (paerophilum) | - | - | -
R08637__cytop_paerophilum: 2-Aminobut-2-enoate + H2O <=> 2-Oxobutanoate + Ammonia (paerophilum) | 2-Aminobut-2-enoate (paerophilum) + H2O (paerophilum) <=> 2-Oxobutanoate (paerophilum) + Ammonia (paerophilum) | cytoplasmic (paerophilum) | - | - | -
R08648__cytop_paerophilum: Pyruvate + 2-Oxobutanoate <=> (S)-2-Aceto-2-hydroxybutanoate + CO2 (paerophilum) | 2-Oxobutanoate (paerophilum) + Pyruvate (paerophilum) <=> (S)-2-Aceto-2-hydroxybutanoate (paerophilum) + CO2 (paerophilum) | cytoplasmic (paerophilum) | - | - | -
R11098__cytop_paerophilum: 2-Iminobutanoate + H2O <=> 2-Oxobutanoate + Ammonia (paerophilum) | 2-Iminobutanoate (paerophilum) + H2O (paerophilum) <=> 2-Oxobutanoate (paerophilum) + Ammonia (paerophilum) | cytoplasmic (paerophilum) | - | - | -
R09377__cytop_paerophilum: H2O + 2,5-Diamino-6-(5-phospho-D-ribitylamino)pyrimidin-4(3H)-one <=> Ammonia + 5-Amino-6-(5'-phospho-D-ribitylamino)uracil (paerophilum) | H2O (paerophilum) + 2,5-Diamino-6-(5-phospho-D-ribitylamino)pyrimidin-4(3H)-one (paerophilum) <=> Ammonia (paerophilum) + 5-Amino-6-(5'-phospho-D-ribitylamino)uracil (paerophilum) | cytoplasmic (paerophilum) | - | - | -
R07280__cytop_paerophilum: 5-Amino-6-(5'-phospho-D-ribitylamino)uracil + H2O => 5-Amino-6-(1-D-ribitylamino)uracil + Orthophosphate (paerophilum) | 5-Amino-6-(5'-phospho-D-ribitylamino)uracil (paerophilum) + H2O (paerophilum) => 5-Amino-6-(1-D-ribitylamino)uracil (paerophilum) + Orthophosphate (paerophilum) | cytoplasmic (paerophilum) | - | - | -
R07456__cytop_paerophilum: Pyridoxal phosphate + L-Glutamate + Orthophosphate + 3 H2O => D-Glyceraldehyde 3-phosphate + D-Ribulose 5-phosphate + L-Glutamine (paerophilum) | Pyridoxal phosphate (paerophilum) + Orthophosphate (paerophilum) + L-Glutamate (paerophilum) + 3 H2O (paerophilum) => D-Glyceraldehyde 3-phosphate (paerophilum) + D-Ribulose 5-phosphate (paerophilum) + L-Glutamine (paerophilum) | cytoplasmic (paerophilum) | - | - | -
R01067__cytop_paerophilum: D-Fructose 6-phosphate + D-Glyceraldehyde 3-phosphate <=> D-Erythrose 4-phosphate + D-Xylulose 5-phosphate (paerophilum) | D-Glyceraldehyde 3-phosphate (paerophilum) + D-Fructose 6-phosphate (paerophilum) <=> D-Erythrose 4-phosphate (paerophilum) + D-Xylulose 5-phosphate (paerophilum) | cytoplasmic (paerophilum) | - | - | -
R01829__cytop_paerophilum: Sedoheptulose 1,7-bisphosphate <=> Glycerone phosphate + D-Erythrose 4-phosphate (paerophilum) | Sedoheptulose 1,7-bisphosphate (paerophilum) <=> D-Erythrose 4-phosphate (paerophilum) + Glycerone phosphate (paerophilum) | cytoplasmic (paerophilum) | - | - | -
R04292__cytop_paerophilum: Iminoaspartate + Glycerone phosphate => Quinolinate + 2 H2O + Orthophosphate (paerophilum) | Iminoaspartate (paerophilum) + Glycerone phosphate (paerophilum) => Quinolinate (paerophilum) + Orthophosphate (paerophilum) + 2 H2O (paerophilum) | cytoplasmic (paerophilum) | - | - | -
R07274__cytop_paerophilum: O-Phospho-L-serine + Hydrogen sulfide <=> L-Cysteine + Orthophosphate (paerophilum) | O-Phospho-L-serine (paerophilum) + Hydrogen sulfide (paerophilum) <=> L-Cysteine (paerophilum) + Orthophosphate (paerophilum) | cytoplasmic (paerophilum) | - | - | -
R04231__cytop_paerophilum: CTP + D-4'-Phosphopantothenate + L-Cysteine => CMP + Diphosphate + (R)-4'-Phosphopantothenoyl-L-cysteine (paerophilum) | L-Cysteine (paerophilum) + CTP (paerophilum) + D-4'-Phosphopantothenate (paerophilum) => Diphosphate (paerophilum) + CMP (paerophilum) + (R)-4'-Phosphopantothenoyl-L-cysteine (paerophilum) | cytoplasmic (paerophilum) | - | - | -
R03269__cytop_paerophilum: (R)-4'-Phosphopantothenoyl-L-cysteine => Pantetheine 4'-phosphate + CO2 (paerophilum) | (R)-4'-Phosphopantothenoyl-L-cysteine (paerophilum) => CO2 (paerophilum) + Pantetheine 4'-phosphate (paerophilum) | cytoplasmic (paerophilum) | - | - | -
R00512__cytop_paerophilum: ADP + CDP <=> ATP + CMP (paerophilum) | ADP (paerophilum) + CDP (paerophilum) <=> ATP (paerophilum) + CMP (paerophilum) | cytoplasmic (paerophilum) | - | - | -
R00511__cytop_paerophilum: CMP + H2O => Cytidine + Orthophosphate (paerophilum) | H2O (paerophilum) + CMP (paerophilum) => Cytidine (paerophilum) + Orthophosphate (paerophilum) | cytoplasmic (paerophilum) | - | - | -
R01878__cytop_paerophilum: Cytidine + H2O => Uridine + Ammonia (paerophilum) | Cytidine (paerophilum) + H2O (paerophilum) => Uridine (paerophilum) + Ammonia (paerophilum) | cytoplasmic (paerophilum) | - | - | -
R04941__cytop_paerophilum: L-Selenocystathionine + H2O <=> Selenohomocysteine + Ammonia + Pyruvate (paerophilum) | L-Selenocystathionine (paerophilum) + H2O (paerophilum) <=> Selenohomocysteine (paerophilum) + Ammonia (paerophilum) + Pyruvate (paerophilum) | cytoplasmic (paerophilum) | - | - | -
R08698__cytop_paerophilum: Dehydroalanine + H2O <=> Pyruvate + Ammonia (paerophilum) | Dehydroalanine (paerophilum) + H2O (paerophilum) <=> Ammonia (paerophilum) + Pyruvate (paerophilum) | cytoplasmic (paerophilum) | - | - | -
R00248__cytop_paerophilum: L-Glutamate + NADP+ + H2O <=> 2-Oxoglutarate + Ammonia + NADPH + H+ (paerophilum) | NADP+ (paerophilum) + L-Glutamate (paerophilum) + H2O (paerophilum) <=> NADPH (paerophilum) + Ammonia (paerophilum) + 2-Oxoglutarate (paerophilum) + H+ (paerophilum) | cytoplasmic (paerophilum) | - | - | -
R00258__cytop_paerophilum: L-Alanine + 2-Oxoglutarate <=> Pyruvate + L-Glutamate (paerophilum) | L-Alanine (paerophilum) + 2-Oxoglutarate (paerophilum) <=> L-Glutamate (paerophilum) + Pyruvate (paerophilum) | cytoplasmic (paerophilum) | - | - | -
R03243__cytop_paerophilum: L-Glutamate + 3-(Imidazol-4-yl)-2-oxopropyl phosphate <=> 2-Oxoglutarate + L-Histidinol phosphate (paerophilum) | 3-(Imidazol-4-yl)-2-oxopropyl phosphate (paerophilum) + L-Glutamate (paerophilum) <=> L-Histidinol phosphate (paerophilum) + 2-Oxoglutarate (paerophilum) | cytoplasmic (paerophilum) | - | - | -
R01090__cytop_paerophilum: L-Leucine + 2-Oxoglutarate <=> 4-Methyl-2-oxopentanoate + L-Glutamate (paerophilum) | L-Leucine (paerophilum) + 2-Oxoglutarate (paerophilum) <=> 4-Methyl-2-oxopentanoate (paerophilum) + L-Glutamate (paerophilum) | cytoplasmic (paerophilum) | - | - | -
R05578__cytop_paerophilum: ATP + H2O + tRNA(Glu) + L-Glutamate => Diphosphate + L-Glutamyl-tRNA(Glu) + AMP (paerophilum) | ATP (paerophilum) + H2O (paerophilum) + tRNA(Glu) (paerophilum) + L-Glutamate (paerophilum) => Diphosphate (paerophilum) + L-Glutamyl-tRNA(Glu) (paerophilum) + AMP (paerophilum) | cytoplasmic (paerophilum) | - | - | -
R03038__cytop_paerophilum: ATP + H2O + tRNA(Ala) + L-Alanine <=> Diphosphate + AMP + L-Alanyl-tRNA(Ala) (paerophilum) | L-Alanine (paerophilum) + tRNA(Ala) (paerophilum) + ATP (paerophilum) + H2O (paerophilum) <=> L-Alanyl-tRNA(Ala) (paerophilum) + Diphosphate (paerophilum) + AMP (paerophilum) | cytoplasmic (paerophilum) | - | - | -
R03223__cytop_paerophilum: H+ + 4-Amino-5-hydroxymethyl-2-methylpyrimidine diphosphate + 4-Methyl-5-(2-phosphooxyethyl)thiazole <=> Diphosphate + Thiamin monophosphate (paerophilum) | 4-Amino-5-hydroxymethyl-2-methylpyrimidine diphosphate (paerophilum) + H+ (paerophilum) + 4-Methyl-5-(2-phosphooxyethyl)thiazole (paerophilum) <=> Diphosphate (paerophilum) + Thiamin monophosphate (paerophilum) | cytoplasmic (paerophilum) | - | - | -
R03648__cytop_paerophilum: ATP + H2O + tRNA(Asn) + L-Asparagine <=> Diphosphate + AMP + L-Asparaginyl-tRNA(Asn) (paerophilum) | tRNA(Asn) (paerophilum) + L-Asparagine (paerophilum) + ATP (paerophilum) + H2O (paerophilum) <=> Diphosphate (paerophilum) + L-Asparaginyl-tRNA(Asn) (paerophilum) + AMP (paerophilum) | cytoplasmic (paerophilum) | - | - | -
R03655__cytop_paerophilum: ATP + H2O + tRNA(His) + L-Histidine <=> Diphosphate + L-Histidyl-tRNA(His) + AMP (paerophilum) | L-Histidine (paerophilum) + tRNA(His) (paerophilum) + ATP (paerophilum) + H2O (paerophilum) <=> Diphosphate (paerophilum) + L-Histidyl-tRNA(His) (paerophilum) + AMP (paerophilum) | cytoplasmic (paerophilum) | - | - | -
R03659__cytop_paerophilum: ATP + H2O + tRNA(Met) + L-Methionine <=> Diphosphate + AMP + L-Methionyl-tRNA (paerophilum) | tRNA(Met) (paerophilum) + L-Methionine (paerophilum) + ATP (paerophilum) + H2O (paerophilum) <=> Diphosphate (paerophilum) + AMP (paerophilum) + L-Methionyl-tRNA (paerophilum) | cytoplasmic (paerophilum) | - | - | -
R07411__cytop_paerophilum: Heme + H2O + trans,trans-Farnesyl diphosphate <=> Heme O + Diphosphate (paerophilum) | Heme (paerophilum) + trans,trans-Farnesyl diphosphate (paerophilum) + H2O (paerophilum) <=> Diphosphate (paerophilum) + Heme O (paerophilum) | cytoplasmic (paerophilum) | - | - | -
R03665__cytop_paerophilum: ATP + H2O + tRNA(Val) + L-Valine <=> Diphosphate + AMP + L-Valyl-tRNA(Val) (paerophilum) | tRNA(Val) (paerophilum) + L-Valine (paerophilum) + ATP (paerophilum) + H2O (paerophilum) <=> Diphosphate (paerophilum) + L-Valyl-tRNA(Val) (paerophilum) + AMP (paerophilum) | cytoplasmic (paerophilum) | - | - | -
R03654__cytop_paerophilum: ATP + H2O + tRNA(Gly) + Glycine <=> Diphosphate + AMP + Glycyl-tRNA(Gly) (paerophilum) | Glycine (paerophilum) + tRNA(Gly) (paerophilum) + ATP (paerophilum) + H2O (paerophilum) <=> Diphosphate (paerophilum) + Glycyl-tRNA(Gly) (paerophilum) + AMP (paerophilum) | cytoplasmic (paerophilum) | - | - | -
R00925__cytop_paerophilum: ATP + Propanoate + CoA <=> AMP + Diphosphate + Propanoyl-CoA (paerophilum) | CoA (paerophilum) + Propanoate (paerophilum) + ATP (paerophilum) <=> Propanoyl-CoA (paerophilum) + Diphosphate (paerophilum) + AMP (paerophilum) | cytoplasmic (paerophilum) | - | - | -
R00931__cytop_paerophilum: Propanoyl-CoA + Oxaloacetate + H2O => 2-Methylcitrate + CoA (paerophilum) | Propanoyl-CoA (paerophilum) + Oxaloacetate (paerophilum) + H2O (paerophilum) => 2-Methylcitrate (paerophilum) + CoA (paerophilum) | cytoplasmic (paerophilum) | - | - | -
R04424__cytop_paerophilum: 2-Methylcitrate <=> (Z)-But-2-ene-1,2,3-tricarboxylate + H2O (paerophilum) | 2-Methylcitrate (paerophilum) <=> (Z)-But-2-ene-1,2,3-tricarboxylate (paerophilum) + H2O (paerophilum) | cytoplasmic (paerophilum) | - | - | -
R04425__cytop_paerophilum: (2S,3R)-3-Hydroxybutane-1,2,3-tricarboxylate <=> (Z)-But-2-ene-1,2,3-tricarboxylate + H2O (paerophilum) | (2S,3R)-3-Hydroxybutane-1,2,3-tricarboxylate (paerophilum) <=> (Z)-But-2-ene-1,2,3-tricarboxylate (paerophilum) + H2O (paerophilum) | cytoplasmic (paerophilum) | - | - | -
R11773__cytop_paerophilum: Propanoyl-CoA + Succinate <=> Succinyl-CoA + Propanoate (paerophilum) | Propanoyl-CoA (paerophilum) + Succinate (paerophilum) <=> Succinyl-CoA (paerophilum) + Propanoate (paerophilum) | cytoplasmic (paerophilum) | - | - | -
R01353__cytop_paerophilum: ADP + Propanoyl phosphate <=> ATP + Propanoate (paerophilum) | ADP (paerophilum) + Propanoyl phosphate (paerophilum) <=> Propanoate (paerophilum) + ATP (paerophilum) | cytoplasmic (paerophilum) | - | - | -
R01354__cytop_paerophilum: ATP + Propanoate => Diphosphate + Propionyladenylate (paerophilum) | Propanoate (paerophilum) + ATP (paerophilum) => Diphosphate (paerophilum) + Propionyladenylate (paerophilum) | cytoplasmic (paerophilum) | - | - | -
R01724__cytop_paerophilum: ATP + H2O + H+ + Nicotinate + 5-Phospho-alpha-D-ribose 1-diphosphate <=> Orthophosphate + ADP + Diphosphate + Nicotinate D-ribonucleotide (paerophilum) | ATP (paerophilum) + H2O (paerophilum) + 5-Phospho-alpha-D-ribose 1-diphosphate (paerophilum) + H+ (paerophilum) + Nicotinate (paerophilum) <=> ADP (paerophilum) + Diphosphate (paerophilum) + Nicotinate D-ribonucleotide (paerophilum) + Orthophosphate (paerophilum) | cytoplasmic (paerophilum) | - | - | -